Galactose metabolism in Subdoligranulum variabile DSM 15176
Subsystem of Subdoligranulum (TobyL98/RP2_gutFBA), a genome-scale metabolic model of Subdoligranulum variabile DSM 15176. It holds 5 reactions and 32 genes.

1. b-galactosidase, EC 3.2.1.108, 3.2.1.23
   Water + Lactose -> D-glucose + D-Galactose  (cytosol)
   Genes: 411471.5.peg.143 or 411471.5.peg.1930 or 411471.5.peg.2155 or 411471.5.peg.2276 or 411471.5.peg.2321 or 411471.5.peg.3012 or 411471.5.peg.3056 or 411471.5.peg.3578 or (411471.5.peg.3583 and 411471.5.peg.3585) or 411471.5.peg.5088 or 411471.5.peg.5099 or 411471.5.peg.5241 or (411471.5.peg.5632 and 411471.5.peg.964) or (411471.5.peg.845 and 411471.5.peg.847) or 411471.5.peg.852

2. galactokinase
   ATP + D-Galactose -> proton + ADP + (2R,3R,4S,5R,6R)-3,4,5-trihydroxy-6-(hydroxymethyl)oxan-2-yl phosphate  (cytosol)
   Genes: 411471.5.peg.1067 or 411471.5.peg.4240

3. galactose-1-phosphate uridylyltransferase, EC 2.7.7.10, 2.7.7.64
   proton + UTP + (2R,3R,4S,5R,6R)-3,4,5-trihydroxy-6-(hydroxymethyl)oxan-2-yl phosphate <-> Diphosphate + UDP-D-galactose(2-)  (cytosol)
   Genes: 411471.5.peg.1389 or 411471.5.peg.4442

4. UDPglucose 4-epimerase, EC 5.1.3.2
   UDPglucose <-> UDP-D-galactose(2-)  (cytosol)
   Genes: 411471.5.peg.1840 or 411471.5.peg.2171 or 411471.5.peg.3779 or 411471.5.peg.4824 or 411471.5.peg.5061 or 411471.5.peg.5111 or 411471.5.peg.5694 or 411471.5.peg.651 or 411471.5.peg.82 or 411471.5.peg.937

5. UDPglucose--hexose-1-phosphate uridylyltransferase, EC 2.7.7.12
   (2R,3R,4S,5R,6R)-3,4,5-trihydroxy-6-(hydroxymethyl)oxan-2-yl phosphate + UDPglucose <-> D-Glucose 1-phosphate + UDP-D-galactose(2-)  (cytosol)

Genes: 411471.5.peg.1067, 411471.5.peg.4240, 411471.5.peg.1389, 411471.5.peg.4442, 411471.5.peg.143, 411471.5.peg.1930, 411471.5.peg.2155, 411471.5.peg.2276, 411471.5.peg.2321, 411471.5.peg.3012, 411471.5.peg.3056, 411471.5.peg.3578, 411471.5.peg.3583, 411471.5.peg.3585, 411471.5.peg.5088, 411471.5.peg.5099, 411471.5.peg.5241, 411471.5.peg.5632, 411471.5.peg.964, 411471.5.peg.845, 411471.5.peg.847, 411471.5.peg.852, 411471.5.peg.1840, 411471.5.peg.2171, 411471.5.peg.3779, 411471.5.peg.4824, 411471.5.peg.5061, 411471.5.peg.5111, 411471.5.peg.5694, 411471.5.peg.651, 411471.5.peg.82, 411471.5.peg.937